One subsystem of Canto-Encalada2022-FBA of simultaneous degradation of ammonia and pollutants (sys-bio/antimony), a genome-scale metabolic model of Nitrosomonas europaea: 51 reactions and 3 genes.
The model file names no subsystems; reactions are grouped by the subsystem or pathway that their identifiers have in BiGG, VMH, KEGG or MetaCyc, so a group may be only a fragment of its pathway.

1. Oxygen transport via diffusion (extracellular to periplasm)
   O2 [extracellular space] <-> O2 [periplasm]

2. H2O transport via diffusion (extracellular to periplasm)
   H2O [extracellular space] <-> H2O [periplasm]
   Genes: ALW85_RS13290 or ALW85_RS05345

3. Urea transport via diffusion (extracellular to periplasm)
   Urea [extracellular space] <-> Urea [periplasm]
   Genes: ALW85_RS05510

4. Ammonia transport via diffusion (extracellular to periplasm)
   Ammonium [extracellular space] <-> Ammonium [periplasm]
   Genes: ALW85_RS13290 or ALW85_RS05345

5. Nitrite transport via diffusion (extracellular to periplasm)
   Nitrite [extracellular space] <-> nitrite [periplasm]
   Genes: ALW85_RS13290 or ALW85_RS05345

6. Nitric oxide transport via diffusion (extracellular to periplasm)
   Nitric oxide [extracellular space] <-> Nitric oxide [periplasm]

7. Nitrious oxide transport via diffusion (extracellular to periplasm)
   Nitrous oxide [extracellular space] <-> Nitrous oxide [periplasm]

8. Methanol transport via diffusion (extracellular to periplasm)
   Methanol [extracellular space] <-> Methanol [periplasm]
   Genes: ALW85_RS13290 or ALW85_RS05345

9. Glycerol transport via diffusion (extracellular to periplasm)
   Glycerol [extracellular space] <-> Glycerol [periplasm]
   Genes: ALW85_RS13290 or ALW85_RS05345

10. Proton transport via diffusion (extracellular to periplasm)
   H+ [extracellular space] <-> H+ [periplasm]
   Genes: ALW85_RS13290 or ALW85_RS05345

11. Hydrogen transport via diffusion (extracellular to periplasm)
   Hydrogen [extracellular space] <-> Hydrogen [periplasm]
   Genes: ALW85_RS13290 or ALW85_RS05345

12. Acetate transport via diffusion (extracellular to periplasm)
   Acetate [extracellular space] <-> Acetate [periplasm]
   Genes: ALW85_RS13290 or ALW85_RS05345

13. D-galacturonate transport via diffusion (extracellular to periplasm)
   D-Galacturonate [extracellular space] <-> D-Galacturonate [periplasm]
   Genes: ALW85_RS13290 or ALW85_RS05345

14. L-isoleucine transport via diffusion (extracellular to periplasm)
   L-Isoleucine [extracellular space] <-> L-Isoleucine [periplasm]
   Genes: ALW85_RS13290 or ALW85_RS05345

15. Potassium transport via diffusion (extracellular to periplasm)
   Potassium [extracellular space] <-> Potassium [periplasm]
   Genes: ALW85_RS13290 or ALW85_RS05345

16. D-glucuronat transport via diffusion (extracellular to periplasm)
   D-Glucuronate [extracellular space] <-> D-Glucuronate [periplasm]
   Genes: ALW85_RS13290 or ALW85_RS05345

17. Phosphate transport via diffusion (extracellular to periplasm)
   Phosphate [extracellular space] <-> Phosphate [periplasm]
   Genes: ALW85_RS13290 or ALW85_RS05345

18. Pyruvate transport via diffusion (extracellular to periplasm)
   Pyruvate [extracellular space] <-> Pyruvate [periplasm]
   Genes: ALW85_RS13290 or ALW85_RS05345

19. Sulfate transport via diffusion (extracellular to periplasm)
   Sulfate [extracellular space] <-> Sulfate [periplasm]
   Genes: ALW85_RS13290 or ALW85_RS05345

20. Taurine transport via diffusion (extracellular to periplasm)
   Taurine [extracellular space] <-> Taurine [periplasm]
   Genes: ALW85_RS13290 or ALW85_RS05345

21. Sodium transport via diffusion (extracellular to periplasm)
   Sodium [extracellular space] <-> Sodium [periplasm]
   Genes: ALW85_RS13290 or ALW85_RS05345

22. Butyrate transport via diffusion (extracellular to periplasm)
   Butyrate (n-C4:0) [extracellular space] <-> Butyrate (n-C4:0) [periplasm]
   Genes: ALW85_RS13290 or ALW85_RS05345

23. CO2 transport via diffusion (extracellular to periplasm)
   CO2 [extracellular space] <-> CO2 [periplasm]
   Genes: ALW85_RS13290 or ALW85_RS05345

24. L-leucine transport via diffusion (extracellular to periplasm)
   L-Leucine [extracellular space] <-> L-Leucine [periplasm]
   Genes: ALW85_RS13290 or ALW85_RS05345

25. L-lysine transport via diffusion (extracellular to periplasm)
   L-Lysine [extracellular space] <-> L-Lysine [periplasm]
   Genes: ALW85_RS13290 or ALW85_RS05345

26. D-fructose transport via diffusion (extracellular to periplasm)
   D-Fructose [extracellular space] <-> D-Fructose [periplasm]

27. Iron (II) transport via diffusion (extracellular to periplasm)
   Fe2+ [extracellular space] <-> Fe2+ [periplasm]
   Genes: ALW85_RS13290 or ALW85_RS05345

28. Thiosulfate transport via diffusion (extracellular to periplasm)
   Thiosulfate [extracellular space] <-> Thiosulfate [periplasm]
   Genes: ALW85_RS13290 or ALW85_RS05345

29. L-valine transport via diffusion (extracellular to periplasm)
   L-Valine [extracellular space] <-> L-Valine [periplasm]
   Genes: ALW85_RS13290 or ALW85_RS05345

30. Ethanesulfonate transport via diffusion (extracellular to periplasm)
   Ethanesulfonate [extracellular space] <-> Ethanesulfonate [periplasm]
   Genes: ALW85_RS13290 or ALW85_RS05345

31. Butanesulfonate transport via diffusion (extracellular to periplasm)
   Butanesulfonate [extracellular space] <-> Butanesulfonate [periplasm]
   Genes: ALW85_RS13290 or ALW85_RS05345

32. Sulfoaceate transport via diffusion (extracellular to periplasm)
   Sulfoacetate [extracellular space] <-> Sulfoacetate [periplasm]
   Genes: ALW85_RS13290 or ALW85_RS05345

33. Sulfite transport via diffusion (extracellular to periplasm)
   Sulfite [extracellular space] <-> Sulfite [periplasm]
   Genes: ALW85_RS13290 or ALW85_RS05345

34. Isethionate transport via diffusion (extracellular to periplasm)
   Isethionic acid [extracellular space] <-> Isethionic acid [periplasm]
   Genes: ALW85_RS13290 or ALW85_RS05345

35. Methanesulfonate transport via diffusion (extracellular to periplasm)
   Methanesulfonate [extracellular space] <-> Methanesulfonate [periplasm]
   Genes: ALW85_RS13290 or ALW85_RS05345

36. Molybdate transport via diffusion (extracellular to periplasm)
   Molybdate [extracellular space] <-> Molybdate [periplasm]
   Genes: ALW85_RS13290 or ALW85_RS05345

37. D-Alanine transport via diffusion (extracellular to periplasm)
   D-Alanine [extracellular space] <-> D-Alanine [periplasm]

38. Iron (III) transport via diffusion (extracellular to periplasm)
   Fe3+ [extracellular space] <-> Fe3+ [periplasm]
   Genes: ALW85_RS13290 or ALW85_RS05345

39. Magnesium (Mg+2) transport via diffusion (extracellular to periplasm)
   Magnesium [extracellular space] <-> Magnesium [periplasm]
   Genes: ALW85_RS13290 or ALW85_RS05345

40. Zinc (Zn+2) transport via diffusion (extracellular to periplasm)
   Zinc [extracellular space] <-> Zinc [periplasm]
   Genes: ALW85_RS13290 or ALW85_RS05345

41. Cadmium (Cd+2) transport via diffusion (extracellular to periplasm)
   Cadmium [extracellular space] <-> Cadmium [periplasm]
   Genes: ALW85_RS13290 or ALW85_RS05345

42. Cobalt (Co+2) transport via diffusion (extracellular to periplasm)
   Co2+ [extracellular space] <-> Co2+ [periplasm]
   Genes: ALW85_RS13290 or ALW85_RS05345

43. Ethanol transport via diffusion (extracellular to periplasm)
   Ethanol [extracellular space] <-> Ethanol [periplasm]
   Genes: ALW85_RS13290 or ALW85_RS05345

44. Copper (Cu+2) transport via diffusion (extracellular to periplasm)
   Copper [extracellular space] <-> Copper [periplasm]
   Genes: ALW85_RS13290 or ALW85_RS05345

45. Chloride (Cl-1) transport via diffusion (extracellular to periplasm)
   Chloride [extracellular space] <-> Chloride [periplasm]
   Genes: ALW85_RS13290 or ALW85_RS05345

46. Manganese (Mn+2) transport via diffusion (extracellular to periplasm)
   Manganese [extracellular space] <-> Manganese [periplasm]
   Genes: ALW85_RS13290 or ALW85_RS05345

47. Nitrate transport via diffusion (extracellular to periplasm)
   Nitrate [extracellular space] <-> Nitrate [periplasm]
   Genes: ALW85_RS13290 or ALW85_RS05345

48. Formate transport via diffusion (extracellular to periplasm)
   Formate [extracellular space] <-> Formate [periplasm]
   Genes: ALW85_RS13290 or ALW85_RS05345

49. Calcium (Ca+2) transport via diffusion (extracellular to periplasm), EC 3.6.3.8
   Calcium [extracellular space] <-> Calcium [periplasm]
   Genes: ALW85_RS13290 or ALW85_RS05345

50. Copper (Cu+1) transport via diffusion (extracellular to periplasm)
   Cu+ [extracellular space] <-> Cu+ [periplasm]
   Genes: ALW85_RS13290 or ALW85_RS05345

51. Propionate transport via diffusion
   Propionate (n-C3:0) [extracellular space] <-> Propionate (n-C3:0) [periplasm]
   Genes: ALW85_RS13290 or ALW85_RS05345

Subsystem: Transport, Outer Membrane Porin